One subsystem of AGORA 1.03 Ochrobactrum anthropi ATCC 49188, a genome-scale metabolic model of Ochrobactrum anthropi ATCC 49188: 16 reactions and 6 genes.

reaction | equation | compartment | EC | gene rule | PMID
1-deoxy-D-xylulose 5-phosphate synthase | Glyceraldehyde 3-phosphate + H+ + pyruvate => CO2 + 1-deoxy-D-xylulose 5-phosphate | cytosol | 2.2.1.7 | 439375.7.peg.584 | -
1-deoxy-D-xylulose reductoisomerase, reversible | 1-deoxy-D-xylulose 5-phosphate + H+ + NADPH <=> 2-C-methyl-D-erythritol 4-phosphate + NADP+ | cytosol | - | unknown gene | -
2-C-methyl-D-erythritol 4-phosphate cytidylyltransferase | 2-C-methyl-D-erythritol 4-phosphate + CTP + H+ => 4-(cytidine 5-diphospho)-2-C-methyl-D-erythritol + Diphosphate | cytosol | 2.7.7.60 | g.1468.peg.1409 | -
4-(cytidine 5-diphospho)-2-C-methyl-D-erythritol kinase | 4-(cytidine 5-diphospho)-2-C-methyl-D-erythritol + ATP => 2-phospho-4-(cytidine 5-diphospho)-2-C-methyl-D-erythritol + ADP + H+ | cytosol | 2.7.1.148 | g.1468.peg.4573 | -
2-C-methyl-D-erythritol 2,4-cyclodiphosphate synthase | 2-phospho-4-(cytidine 5-diphospho)-2-C-methyl-D-erythritol => 2-C-methyl-D-erythritol 2,4-cyclodiphosphate + CMP | cytosol | 4.6.1.12 | g.1468.peg.1409 | -
2C-methyl-D-erythritol 2,4 cyclodiphosphate dehydratase | 2-C-methyl-D-erythritol 2,4-cyclodiphosphate + NADH => 1-hydroxy-2-methyl-2-(E)-butenyl 4-diphosphate + H2O + NAD+ | cytosol | - | g.1468.peg.98 | -
1-hydroxy-2-methyl-2-(E)-butenyl 4-diphosphate reductase (dmpp) | 1-hydroxy-2-methyl-2-(E)-butenyl 4-diphosphate + H+ + NADH => Dimethylallyl diphosphate + H2O + NAD+ | cytosol | 1.17.1.2 | g.1468.peg.4317 | -
4-hydroxy-3-methylbut-2-enyl diphosphate reductase (NADP), reversible | 1-hydroxy-2-methyl-2-(E)-butenyl 4-diphosphate + H+ + NADPH <=> Dimethylallyl diphosphate + H2O + NADP+ | cytosol | - | g.1468.peg.4317 | -
1-hydroxy-2-methyl-2-(E)-butenyl 4-diphosphate reductase (ipdp) | 1-hydroxy-2-methyl-2-(E)-butenyl 4-diphosphate + H+ + NADH => H2O + Isopentenyl diphosphate + NAD+ | cytosol | 1.17.1.2 | g.1468.peg.4317 | -
all-trans-Heptaprenyltransferase | all-trans-Heptaprenyl diphosphate + Isopentenyl diphosphate => all-trans-Octaprenyl diphosphate + Diphosphate | cytosol | - | unknown gene | -
trans-hexaprenyltranstransferase | all-trans-Hexaprenyl diphosphate + Isopentenyl diphosphate => all-trans-Heptaprenyl diphosphate + Diphosphate | cytosol | 2.5.1.- | unknown gene | -
Hexaprenyl-pyrophosphate-synthase | Farnesyl diphosphate + 3 Isopentenyl diphosphate => all-trans-Hexaprenyl diphosphate + 3 Diphosphate | cytosol | - | unknown gene | -
isopentenyl-diphosphateNAD(P)+ oxidoreductase | 1-hydroxy-2-methyl-2-(E)-butenyl 4-diphosphate + H+ + NADPH => H2O + Isopentenyl diphosphate + NADP+ | cytosol | - | g.1468.peg.4317 | -
geranylgeranyltransferase | 2 2-trans,6-trans,10-trans-geranylgeranyl diphosphate(3-) <=> Prephytoene diphosphate + Diphosphate | cytosol | - | g.1468.peg.1918 | -
geranylgeranyltransferase | Prephytoene diphosphate <=> Phytoene + Diphosphate | cytosol | - | g.1468.peg.1918 | -
geranylgeranyltransferase | Prephytoene diphosphate <=> 15-cis-Phytoene + Diphosphate | cytosol | - | g.1468.peg.1918 | -

Subsystem: Terpenoid backbone biosynthesis